Alanine and aspartate metabolism in Streptococcus macedonicus 679
Subsystem of AGORA2 Streptococcus macedonicus 679, a genome-scale metabolic model of Streptococcus macedonicus 679, version 2.01. It holds 7 reactions and 8 genes.

1. Alanine Racemase (ALAR), EC 5.1.1.1
   L-alanine <=> D-alanine  (cytosol)
   Genes: SMA679_RS09035

2. D-alanine--D-alanine ligase (EC 6.3.2.4) (ALAALA)
   2 D-alanine + ATP => ADP + D-Alanyl-D-alanine + proton + hydrogenphosphate  (cytosol)

3. Argininosuccinate Lyase (ARGSL), EC 4.3.2.1
   N(omega)-(L-Arginino)succinate <=> L-arginine + Fumarate  (cytosol)
   Genes: SMA679_RS09640

4. Argininosuccinate Synthase (ARGSS), EC 6.3.4.5
   L-aspartate + ATP + L-citrulline => AMP + N(omega)-(L-Arginino)succinate + proton + Diphosphate  (cytosol)
   Genes: SMA679_RS09645

5. asparagine synthetase (ASNS2), EC 6.3.1.1
   L-aspartate + ATP + Ammonium => AMP + L-asparagine + proton + Diphosphate  (cytosol)
   Genes: SMA679_RS02710

6. L-Asparagine Amidohydrolase / Cyanoamino Acid Metabolism / Nitrogen Metabolism Ec:3.5.1.1 Ec:3.5.1.38 (r0127)
   L-asparagine + Water => L-aspartate + Ammonium  (cytosol)
   Genes: SMA679_RS09005

7. Aspartate Transaminase (ASPTA), EC 2.6.1.1
   2-Oxoglutarate + L-aspartate <=> L-glutamate + Oxaloacetate  (cytosol)
   Genes: SMA679_RS07585 or SMA679_RS01075 or SMA679_RS06455

Genes: SMA679_RS09035, SMA679_RS09640, SMA679_RS09645, SMA679_RS02710, SMA679_RS07585, SMA679_RS01075, SMA679_RS06455, SMA679_RS09005